AGORA 1.03 Enterobacter cloacae EcWSU1: Thiamine metabolism
Organism: Enterobacter cloacae EcWSU1
11 reactions and 8 genes.

- 5-amino-1-(5-phospho-D-ribosyl)imidazole + Water -> 4-Amino-5-hydroxymethyl-2-methylpyrimidine + glycolaldehyde + 0.5 O2 + hydrogenphosphate in the cytosol. 4-amino-5-hydroxymethyl-2-methylpyrimidine synthetase, no gene assigned.
- 4-Amino-5-hydroxymethyl-2-methylpyrimidine + ATP -> 4-Amino-2-methyl-5-phosphomethylpyrimidine + ADP + proton in the cytosol. hydroxymethylpyrimidine kinase (ATP) (EC 2.7.1.49), encoded by 1045856.3.peg.2946.
- 4-Amino-2-methyl-5-phosphomethylpyrimidine + ATP -> 2-Methyl-4-amino-5-hydroxymethylpyrimidine diphosphate + ADP in the cytosol. phosphomethylpyrimidine kinase (EC 2.7.4.7), encoded by 1045856.3.peg.2946.
- 2-Methyl-4-amino-5-hydroxymethylpyrimidine diphosphate + 4-Methyl-5-(2-phosphoethyl)-thiazole + proton -> Diphosphate + Thiamin monophosphate in the cytosol. thiamine-phosphate diphosphorylase (EC 2.5.1.3), encoded by 1045856.3.peg.209.
- ATP + Thiamin monophosphate -> ADP + Thiamine diphosphate in the cytosol. thiamine-phosphate kinase (EC 2.7.4.16), encoded by g.23417.CDS.264.
- 5-amino-1-(5-phospho-D-ribosyl)imidazole + Water + Nicotinamide adenine dinucleotide -> 4-Amino-2-methyl-5-phosphomethylpyrimidine + 2 Formate + 3 proton + Nicotinamide adenine dinucleotide - reduced in the cytosol. 4-amino-2-methyl-5-phosphomethylpyrimidine synthetase, encoded by 1045856.3.peg.210.
- ATP + L-cysteine + 1-deoxy-D-xylulose 5-phosphate + L-tyrosine -> 4-Hydroxy-benzyl alcohol + 4-Methyl-5-(2-phosphoethyl)-thiazole + L-alanine + AMP + carbon dioxide + Water + proton + Diphosphate in the cytosol. thiazole phosphate synthesis, encoded by 1045856.3.peg.206.
- ATP + Thiamin -> AMP + proton + Thiamine diphosphate in the cytosol. Thiamin Pyrophosphokinase (Ec 2.7.6.2), no gene assigned.
- ATP + Thiamin -> ADP + proton + Thiamin monophosphate in the cytosol. thiamine kinase (EC 2.7.1.89), encoded by g.23417.CDS.1783.
- Water + Thiamin -> 4-Amino-5-hydroxymethyl-2-methylpyrimidine + 4-Methyl-5-(2-hydroxyethyl)-thiazole + proton in the cytosol. thiaminase (EC 3.5.99.2), encoded by g.23417.CDS.1967.
- 4-Methyl-5-(2-hydroxyethyl)-thiazole + ATP -> 4-Methyl-5-(2-phosphoethyl)-thiazole + ADP + proton in the cytosol. hydroxyethylthiazole kinase (EC 2.7.1.50), encoded by g.23417.CDS.2870.

Genes: 1045856.3.peg.210, g.23417.CDS.2870, 1045856.3.peg.2946, 1045856.3.peg.206, g.23417.CDS.1783, g.23417.CDS.1967, g.23417.CDS.264, 1045856.3.peg.209